Pathway: Carbon metabolism - Brucella suis VBI22
KEGG pathway bsv01200
Organism: Brucella suis VBI22 (Prokaryotes > Bacteria > Alphaproteobacteria > Brucella)
Genes are placed on KEGG's reference pathway by orthology. The organism may not use every step.
Class: Pathway map

Pentose phosphate pathway (Pentose phosphate cycle) (module M00004, complete in this genome)
Step 1: beta-D-Glucose 6-phosphate => D-Glucono-1,5-lactone 6-phosphate. beta-D-Glucose 6-phosphate + NADP+ <=> D-Glucono-1,5-lactone 6-phosphate + NADPH + H+ (R02736, EC 1.1.1.363, 1.1.1.49). Catalysed by glucose-6-phosphate 1-dehydrogenase: zwf (BSVBI22_B0770). Alternatively: beta-D-Glucose 6-phosphate + NAD+ <=> D-Glucono-1,5-lactone 6-phosphate + NADH + H+ (R10907, EC 1.1.1.363). Catalysed by glucose-6-phosphate 1-dehydrogenase: zwf.
Step 2: D-Glucono-1,5-lactone 6-phosphate => 6-Phospho-D-gluconate. D-Glucono-1,5-lactone 6-phosphate + H2O <=> 6-Phospho-D-gluconate (R02035, EC 3.1.1.31). Catalysed by 6-phosphogluconolactonase: pgl (BSVBI22_B0771).
Step 3: 6-Phospho-D-gluconate => D-Ribulose 5-phosphate. 6-Phospho-D-gluconate + NADP+ <=> D-Ribulose 5-phosphate + CO2 + NADPH + H+ (R01528, EC 1.1.1.44). Catalysed by 6-phosphogluconate dehydrogenase: gnd (BSVBI22_B0110). Alternatively: 6-Phospho-D-gluconate + NAD+ <=> D-Ribulose 5-phosphate + CO2 + NADH + H+ (R10221, EC 1.1.1.343). Catalysed by 6-phosphogluconate dehydrogenase: gnd.
Step 4: D-Ribulose 5-phosphate <=> D-Xylulose 5-phosphate (R01529, EC 5.1.3.1). Catalysed by ribulose-phosphate 3-epimerase: rpe (BSVBI22_A0846).
Step 5: From the product of step 3: D-Ribulose 5-phosphate <=> D-Ribose 5-phosphate. D-Ribose 5-phosphate <=> D-Ribulose 5-phosphate (R01056, EC 5.3.1.6). Catalysed by ribose 5-phosphate isomerase A: rpiA (BSVBI22_A1006).
Step 6: D-Ribose 5-phosphate + D-Xylulose 5-phosphate <=> Sedoheptulose 7-phosphate + D-Glyceraldehyde 3-phosphate. Sedoheptulose 7-phosphate + D-Glyceraldehyde 3-phosphate <=> D-Ribose 5-phosphate + D-Xylulose 5-phosphate (R01641, EC 2.2.1.1). Catalysed by transketolase: tkt (BSVBI22_A1723).
Step 7: Sedoheptulose 7-phosphate + D-Glyceraldehyde 3-phosphate <=> D-Erythrose 4-phosphate + D-Fructose 6-phosphate (R08575, EC 2.2.1.2). Catalysed by transaldolase: BSVBI22_A1801.
Step 8: D-Erythrose 4-phosphate + D-Xylulose 5-phosphate <=> D-Fructose 6-phosphate + D-Glyceraldehyde 3-phosphate. D-Fructose 6-phosphate + D-Glyceraldehyde 3-phosphate <=> D-Erythrose 4-phosphate + D-Xylulose 5-phosphate (R01067, EC 2.2.1.1). Catalysed by transketolase: tkt.
Step 9: D-Fructose 6-phosphate <=> alpha-D-Glucose 6-phosphate. alpha-D-Glucose 6-phosphate <=> D-Fructose 6-phosphate (R13199, EC 5.3.1.9). Catalysed by glucose-6-phosphate isomerase: pgi (BSVBI22_A0286).
Step 10: alpha-D-Glucose 6-phosphate <=> beta-D-Glucose 6-phosphate (R02739, EC 5.3.1.9). Catalysed by glucose-6-phosphate isomerase: pgi.

Citrate cycle (TCA cycle, Krebs cycle) (module M00009, complete in this genome)
Step 1: Acetyl-CoA + Oxaloacetate <=> Citrate. Citrate + CoA <=> Acetyl-CoA + H2O + Oxaloacetate (R00351, EC 2.3.3.1). Catalysed by citrate synthase: gltA (BSVBI22_A1144).
Step 2: Citrate => Isocitrate. Citrate <=> cis-Aconitate + H2O (R01325, EC 4.2.1.3). Catalysed by aconitate hydratase: acnA (BSVBI22_A0093). Then: Isocitrate <=> cis-Aconitate + H2O (R01900, EC 4.2.1.3). Catalysed by aconitate hydratase: acnA. Alternatively: Citrate <=> Isocitrate (R01324, EC 4.2.1.3). Catalysed by aconitate hydratase: acnA.
Step 3: Isocitrate => 2-Oxoglutarate. Isocitrate + NADP+ <=> Oxalosuccinate + NADPH + H+ (R01899, EC 1.1.1.42). Catalysed by isocitrate dehydrogenase: BSVBI22_A1195. Then: Oxalosuccinate <=> 2-Oxoglutarate + CO2 (R00268, EC 1.1.1.42). Catalysed by isocitrate dehydrogenase: BSVBI22_A1195. Alternatively: Isocitrate + NADP+ <=> 2-Oxoglutarate + CO2 + NADPH + H+ (R00267, EC 1.1.1.42). Catalysed by isocitrate dehydrogenase: BSVBI22_A1195.
Step 4: 2-Oxoglutarate + Enzyme N6-(lipoyl)lysine => [Dihydrolipoyllysine-residue succinyltransferase] S-succinyldihydrolipoyllysine. 2-Oxoglutarate + Thiamin diphosphate <=> 3-Carboxy-1-hydroxypropyl-ThPP + CO2 (R00621, EC 1.2.4.2). Catalysed by 2-oxoglutarate dehydrogenase E1 component: sucA (BSVBI22_A1919). Then: 3-Carboxy-1-hydroxypropyl-ThPP + Enzyme N6-(lipoyl)lysine <=> [Dihydrolipoyllysine-residue succinyltransferase] S-succinyldihydrolipoyllysine + Thiamin diphosphate (R03316, EC 1.2.4.2). Catalysed by 2-oxoglutarate dehydrogenase E1 component: sucA. Alternatively: 2-Oxoglutarate + Enzyme N6-(lipoyl)lysine <=> [Dihydrolipoyllysine-residue succinyltransferase] S-succinyldihydrolipoyllysine + CO2 (R01700, EC 1.2.4.2). Catalysed by 2-oxoglutarate dehydrogenase E1 component: sucA.
Step 5: [Dihydrolipoyllysine-residue succinyltransferase] S-succinyldihydrolipoyllysine => Succinyl-CoA + Enzyme N6-(dihydrolipoyl)lysine. Succinyl-CoA + Enzyme N6-(dihydrolipoyl)lysine <=> CoA + [Dihydrolipoyllysine-residue succinyltransferase] S-succinyldihydrolipoyllysine (R02570, EC 2.3.1.61). Catalysed by 2-oxoglutarate dehydrogenase E2 component (dihydrolipoamide succinyltransferase): sucB (BSVBI22_A1918).
Step 6: Enzyme N6-(dihydrolipoyl)lysine => Enzyme N6-(lipoyl)lysine. Enzyme N6-(dihydrolipoyl)lysine + NAD+ <=> Enzyme N6-(lipoyl)lysine + NADH + H+ (R07618, EC 1.8.1.4). Catalysed by dihydrolipoyl dehydrogenase: lpdA-1 (BSVBI22_A1122), lpdA-2 (BSVBI22_A1914), lpdA-3 (BSVBI22_B0521).
Step 7: Succinyl-CoA <=> Succinate. ATP + Succinate + CoA <=> ADP + Orthophosphate + Succinyl-CoA (R00405, EC 6.2.1.5). Catalysed by succinyl-CoA synthetase alpha subunit: sucD (BSVBI22_A1921); succinyl-CoA synthetase beta subunit: sucC (BSVBI22_A1922). Alternatively: Succinyl-CoA + Acetate <=> Acetyl-CoA + Succinate (R10343, EC 2.8.3.18). Catalysed by succinyl-CoA:acetate CoA-transferase: BSVBI22_A1054.
Step 8: Succinate <=> Fumarate. Quinone + Succinate <=> Hydroquinone + Fumarate (R02164, EC 1.3.5.1). Catalysed by succinate dehydrogenase flavoprotein subunit: sdhA (BSVBI22_A1898); succinate dehydrogenase iron-sulfur subunit: sdhB (BSVBI22_A1897); succinate dehydrogenase cytochrome b subunit: sdhC (BSVBI22_A1900); succinate dehydrogenase membrane anchor subunit: BSVBI22_A1899.
Step 9: Fumarate <=> (S)-Malate. (S)-Malate <=> Fumarate + H2O (R01082, EC 4.2.1.2). Catalysed by fumarate hydratase, class I: fumB (BSVBI22_A0957); fumarate hydratase, class II: fumC (BSVBI22_B0188).
Step 10: (S)-Malate <=> Oxaloacetate. (S)-Malate + NAD+ <=> Oxaloacetate + NADH + H+ (R00342, EC 1.1.1.37). Catalysed by malate dehydrogenase: mdh (BSVBI22_A1923).

Glycolysis, core module involving three-carbon compounds (module M00002, complete in this genome)
Step 1: Glycerone phosphate <=> D-Glyceraldehyde 3-phosphate. D-Glyceraldehyde 3-phosphate <=> Glycerone phosphate (R01015, EC 5.3.1.1). Catalysed by triosephosphate isomerase (TIM): tpiA (BSVBI22_A1134).
Step 2: D-Glyceraldehyde 3-phosphate <=> 3-Phospho-D-glyceroyl phosphate. D-Glyceraldehyde 3-phosphate + Orthophosphate + NAD+ <=> 3-Phospho-D-glyceroyl phosphate + NADH + H+ (R01061, EC 1.2.1.12). Catalysed by glyceraldehyde 3-phosphate dehydrogenase (phosphorylating): gap (BSVBI22_A1724).
Step 3: 3-Phospho-D-glyceroyl phosphate <=> 3-Phospho-D-glycerate. ATP + 3-Phospho-D-glycerate <=> ADP + 3-Phospho-D-glyceroyl phosphate (R01512, EC 2.7.2.3). Catalysed by phosphoglycerate kinase: pgk (BSVBI22_A1725).
Step 4: 3-Phospho-D-glycerate <=> 2-Phospho-D-glycerate. 2-Phospho-D-glycerate <=> 3-Phospho-D-glycerate (R01518, EC 5.4.2.11). Catalysed by 2,3-bisphosphoglycerate-dependent phosphoglycerate mutase: gpm (BSVBI22_B1043).
Step 5: 2-Phospho-D-glycerate <=> Phosphoenolpyruvate. 2-Phospho-D-glycerate <=> Phosphoenolpyruvate + H2O (R00658, EC 4.2.1.11). Catalysed by enolase 1/2/3: eno (BSVBI22_A1128).
Step 6: Phosphoenolpyruvate => Pyruvate. ATP + Pyruvate <=> ADP + Phosphoenolpyruvate (R00200, EC 2.7.1.40). Catalysed by pyruvate kinase: pyk (BSVBI22_A1744).

Glyoxylate cycle (module M00012, complete in this genome)
Step 1: Acetyl-CoA + Oxaloacetate <=> Citrate. Reaction R00351 (gltA), as in step 1 of module M00009.
Step 2: Citrate => cis-Aconitate. Reaction R01325 (acnA), as in step 2 of module M00009.
Step 3: cis-Aconitate => Isocitrate. Reaction R01900 (acnA), as in step 2 of module M00009.
Step 4: Isocitrate => Glyoxylate. Isocitrate <=> Succinate + Glyoxylate (R00479, EC 4.1.3.1). Catalysed by isocitrate/methylisocitrate lyase: aceA (BSVBI22_A1608).
Step 5: Acetyl-CoA + Glyoxylate <=> (S)-Malate. (S)-Malate + CoA <=> Acetyl-CoA + H2O + Glyoxylate (R00472, EC 2.3.3.9). Catalysed by malate synthase: glcB (BSVBI22_A1644).
Step 6: (S)-Malate <=> Oxaloacetate. Reaction R00342 (mdh), as in step 10 of module M00009.

Glycine cleavage system (module M00621, complete in this genome)
Step 1: Glycine + Lipoylprotein <=> [Protein]-S8-aminomethyldihydrolipoyllysine + CO2 (R03425, EC 1.4.4.2). Catalysed by glycine cleavage system P protein (glycine dehydrogenase): gcvP (BSVBI22_B0717).
Step 2: [Protein]-S8-aminomethyldihydrolipoyllysine + Tetrahydrofolate <=> Dihydrolipoylprotein + 5,10-Methylenetetrahydrofolate + Ammonia (R04125, EC 2.1.2.10). Catalysed by glycine cleavage system T protein (aminomethyltransferase): gcvT (BSVBI22_B0719).
Step 3: Dihydrolipoylprotein => Lipoylprotein. Dihydrolipoylprotein + NAD+ <=> Lipoylprotein + NADH + H+ (R03815, EC 1.8.1.4). Catalysed by dihydrolipoyl dehydrogenase: lpdA-1, lpdA-2, lpdA-3.
Step 4: From the substrate of step 2: Glycine + Tetrahydrofolate => Ammonia + 5,10-Methylenetetrahydrofolate. Glycine + Tetrahydrofolate + NAD+ <=> 5,10-Methylenetetrahydrofolate + Ammonia + CO2 + NADH + H+ (R01221, EC 1.4.1.27). Catalysed by glycine cleavage system P protein (glycine dehydrogenase): gcvP; dihydrolipoyl dehydrogenase: lpdA-1, lpdA-2, lpdA-3; glycine cleavage system T protein (aminomethyltransferase): gcvT; glycine cleavage system H protein: gcvH (BSVBI22_B0718).

Serine biosynthesis, glycerate-3P => serine (module M00020, complete in this genome)
Step 1: 3-Phospho-D-glycerate => 3-Phosphonooxypyruvate. 3-Phospho-D-glycerate + NAD+ <=> 3-Phosphonooxypyruvate + NADH + H+ (R01513, EC 1.1.1.95). Catalysed by D-3-phosphoglycerate dehydrogenase / 2-oxoglutarate reductase: serA-1 (BSVBI22_A1681), serA-2 (BSVBI22_B0449).
Step 2: 3-Phosphonooxypyruvate => O-Phospho-L-serine. O-Phospho-L-serine + 2-Oxoglutarate <=> 3-Phosphonooxypyruvate + L-Glutamate (R04173, EC 2.6.1.52). Catalysed by phosphoserine aminotransferase: serC (BSVBI22_A1683).
Step 3: O-Phospho-L-serine => L-Serine. O-Phospho-L-serine + H2O <=> L-Serine + Orthophosphate (R00582, EC 3.1.3.3). Catalysed by phosphoserine phosphatase: serB (BSVBI22_A1385).

Cysteine biosynthesis, serine => cysteine (module M00021, complete in this genome)
Step 1: L-Serine => O-Acetyl-L-serine. L-Serine + Acetyl-CoA <=> O-Acetyl-L-serine + CoA (R00586, EC 2.3.1.30). Catalysed by serine O-acetyltransferase: cysE (BSVBI22_A1258).
Step 2: O-Acetyl-L-serine + Hydrogen sulfide => L-Cysteine. O-Acetyl-L-serine + Hydrogen sulfide <=> L-Cysteine + Acetate (R00897, EC 2.5.1.47). Catalysed by cysteine synthase: BSVBI22_A0789, BSVBI22_A1049.

CAM (Crassulacean acid metabolism), light (module M00169, complete in this genome)
Step 1: (S)-Malate <=> Pyruvate + CO2. (S)-Malate + NADP+ <=> Pyruvate + CO2 + NADPH + H+ (R00216, EC 1.1.1.40). Catalysed by malate dehydrogenase (oxaloacetate-decarboxylating)(NADP+): maeB (BSVBI22_A1013).
Step 2: Pyruvate => Phosphoenolpyruvate. ATP + Pyruvate + Orthophosphate <=> AMP + Phosphoenolpyruvate + Diphosphate (R00206, EC 2.7.9.1). Catalysed by pyruvate, orthophosphate dikinase: ppdK (BSVBI22_A0501).

Reductive pentose phosphate cycle (Calvin cycle) (module M00165, partly present)
Step 1: CO2 + D-Ribulose 1,5-bisphosphate => 3-Phospho-D-glycerate. Reaction R00024. No gene is listed for this step.
Step 2: 3-Phospho-D-glycerate <=> 3-Phospho-D-glyceroyl phosphate. Reaction R01512 (pgk), as in step 3 of module M00002.
Step 3: 3-Phospho-D-glyceroyl phosphate <=> D-Glyceraldehyde 3-phosphate. Reaction R01061 (gap), as in step 2 of module M00002.
Step 4: D-Glyceraldehyde 3-phosphate <=> Glycerone phosphate. Reaction R01015 (tpiA), as in step 1 of module M00002.
Step 5: D-Glyceraldehyde 3-phosphate + Glycerone phosphate <=> D-Fructose 1,6-bisphosphate. D-Fructose 1,6-bisphosphate <=> Glycerone phosphate + D-Glyceraldehyde 3-phosphate (R01068, EC 4.1.2.13). Catalysed by fructose-bisphosphate aldolase, class II: fbaA (BSVBI22_B0863).
Step 6: D-Fructose 1,6-bisphosphate => D-Fructose 6-phosphate. D-Fructose 1,6-bisphosphate + H2O <=> D-Fructose 6-phosphate + Orthophosphate (R00762, EC 3.1.3.11). Catalysed by fructose-1,6-bisphosphatase I: fbp (BSVBI22_B0864); fructose-1,6-bisphosphatase II / sedoheptulose-1,7-bisphosphatase: glpX (BSVBI22_A1269).
Step 7: D-Fructose 6-phosphate + D-Glyceraldehyde 3-phosphate <=> D-Erythrose 4-phosphate + D-Xylulose 5-phosphate. Reaction R01067 (tkt), as in step 8 of module M00004.
Step 8: D-Erythrose 4-phosphate + Glycerone phosphate => Sedoheptulose 1,7-bisphosphate. Sedoheptulose 1,7-bisphosphate <=> Glycerone phosphate + D-Erythrose 4-phosphate (R01829, EC 4.1.2.13). Catalysed by fructose-bisphosphate aldolase, class II: fbaA.
Step 9: From the product of step 7: D-Erythrose 4-phosphate + D-Fructose 6-phosphate <=> Sedoheptulose 7-phosphate + D-Glyceraldehyde 3-phosphate. Reaction R08575 (BSVBI22_A1801), as in step 7 of module M00004.
Step 10: From the product of step 8: Sedoheptulose 1,7-bisphosphate => Sedoheptulose 7-phosphate. Sedoheptulose 1,7-bisphosphate + H2O <=> Sedoheptulose 7-phosphate + Orthophosphate (R01845, EC 3.1.3.11, 3.1.3.37). Catalysed by fructose-1,6-bisphosphatase II / sedoheptulose-1,7-bisphosphatase: glpX.
Step 11: Sedoheptulose 7-phosphate + D-Glyceraldehyde 3-phosphate <=> D-Ribose 5-phosphate + D-Xylulose 5-phosphate. Reaction R01641 (tkt), as in step 6 of module M00004.
Step 12: D-Ribose 5-phosphate <=> D-Ribulose 5-phosphate. Reaction R01056 (rpiA), as in step 5 of module M00004.
Step 13: From the product of step 11: D-Xylulose 5-phosphate <=> D-Ribulose 5-phosphate. Reaction R01529 (rpe), as in step 4 of module M00004.
Step 14: D-Ribulose 5-phosphate => D-Ribulose 1,5-bisphosphate. Reaction R01523. No gene is listed for this step.

Propanoyl-CoA metabolism, propanoyl-CoA => succinyl-CoA (module M00741, partly present)
Step 1: Propanoyl-CoA => (S)-Methylmalonyl-CoA. ATP + Propanoyl-CoA + HCO3- <=> ADP + Orthophosphate + (S)-Methylmalonyl-CoA (R01859, EC 6.4.1.3). Catalysed by propionyl-CoA carboxylase alpha subunit: pccA (BSVBI22_A1185).
Step 2: (S)-Methylmalonyl-CoA => (R)-Methylmalonyl-CoA. (R)-Methylmalonyl-CoA <=> (S)-Methylmalonyl-CoA (R02765, EC 5.1.99.1). Catalysed by methylmalonyl-CoA/ethylmalonyl-CoA epimerase: BSVBI22_A0814.
Step 3: (R)-Methylmalonyl-CoA <=> Succinyl-CoA (R00833, EC 5.4.99.2). Catalysed by methylmalonyl-CoA mutase: bhbA (BSVBI22_A1186).

Further reactions
Acetyl-CoA => Malonyl-CoA. ATP + Acetyl-CoA + HCO3- <=> ADP + Orthophosphate + Malonyl-CoA (R00742, EC 6.4.1.2). Catalysed by acetyl-CoA carboxylase, biotin carboxylase subunit: accC (BSVBI22_A0902); acetyl-CoA carboxylase carboxyl transferase subunit alpha: accA (BSVBI22_A2028); acetyl-CoA carboxylase carboxyl transferase subunit beta: accD (BSVBI22_A2103); acetyl-CoA carboxylase biotin carboxyl carrier protein: accB (BSVBI22_A0903).
3-Hydroxypropionyl-CoA => Propenoyl-CoA. 3-Hydroxypropionyl-CoA <=> Propenoyl-CoA + H2O (R03045, EC 4.2.1.17). Catalysed by 3-hydroxyacyl-CoA dehydrogenase / enoyl-CoA hydratase / 3-hydroxybutyryl-CoA epimerase: fadB (BSVBI22_B0785).
3-Methylfumaryl-CoA => (3S)-Citramalyl-CoA. 3-Methylfumaryl-CoA + H2O <=> (3S)-Citramalyl-CoA (R09282, EC 4.2.1.153). Catalysed by 3-methylfumaryl-CoA hydratase: BSVBI22_B0163.
Crotonoyl-CoA <=> (S)-3-Hydroxybutanoyl-CoA. (S)-3-Hydroxybutanoyl-CoA <=> Crotonoyl-CoA + H2O (R03026, EC 4.2.1.150, 4.2.1.17). Catalysed by short-chain-enoyl-CoA hydratase: BSVBI22_A2042; 3-hydroxyacyl-CoA dehydrogenase / enoyl-CoA hydratase / 3-hydroxybutyryl-CoA epimerase: fadB.
(S)-3-Hydroxybutanoyl-CoA <=> Acetoacetyl-CoA. (S)-3-Hydroxybutanoyl-CoA + NAD+ <=> Acetoacetyl-CoA + NADH + H+ (R01975, EC 1.1.1.35). Catalysed by 3-hydroxyacyl-CoA dehydrogenase / enoyl-CoA hydratase / 3-hydroxybutyryl-CoA epimerase: fadB.
Acetoacetyl-CoA <=> Acetyl-CoA. 2 Acetyl-CoA <=> CoA + Acetoacetyl-CoA (R00238, EC 2.3.1.9). Catalysed by acetyl-CoA C-acetyltransferase: phbA-1 (BSVBI22_A1768), phbA-2 (BSVBI22_B0444), BSVBI22_B0786.
(2S)-Ethylmalonyl-CoA <=> (2R)-Ethylmalonyl-CoA (R09979, EC 5.1.99.1). Catalysed by methylmalonyl-CoA/ethylmalonyl-CoA epimerase: BSVBI22_A0814.
Pyruvate => Oxaloacetate. ATP + Pyruvate + HCO3- <=> ADP + Orthophosphate + Oxaloacetate (R00344, EC 6.4.1.1). Catalysed by pyruvate carboxylase: pyc (BSVBI22_A1777).
alpha-D-Glucose => alpha-D-Glucose 6-phosphate. ATP + alpha-D-Glucose <=> ADP + alpha-D-Glucose 6-phosphate (R01786, EC 2.7.1.2). Catalysed by glucokinase: glk (BSVBI22_B1040).
Hydrogen peroxide => Oxygen. 2 Hydrogen peroxide <=> Oxygen + 2 H2O (R00009, EC 1.11.1.6). Catalysed by catalase: katA (BSVBI22_B0351).
Glycine => L-Serine. 5,10-Methylenetetrahydrofolate + Glycine + H2O <=> Tetrahydrofolate + L-Serine (R00945, EC 2.1.2.1). Catalysed by glycine hydroxymethyltransferase: glyA (BSVBI22_A0761).
D-Glycerate => 2-Phospho-D-glycerate. D-Glycerate + ATP <=> 2-Phospho-D-glycerate + ADP (R08572, EC 2.7.1.165). Catalysed by glycerate 2-kinase: BSVBI22_A0356.
Acetate <=> Acetyl phosphate. ATP + Acetate <=> ADP + Acetyl phosphate (R00315, EC 2.7.2.1). Catalysed by acetate kinase: BSVBI22_B0382.
Acetate => Acetyl-CoA. ATP + Acetate + CoA <=> AMP + Diphosphate + Acetyl-CoA (R00235, EC 6.2.1.1). Catalysed by acetyl-CoA synthetase: BSVBI22_A1807, BSVBI22_B0446.
10-Formyltetrahydrofolate => 5,10-Methenyltetrahydrofolate. 5,10-Methenyltetrahydrofolate + H2O <=> 10-Formyltetrahydrofolate + H+ (R01655, EC 3.5.4.9). Catalysed by methylenetetrahydrofolate dehydrogenase (NADP+) / methenyltetrahydrofolate cyclohydrolase: folD (BSVBI22_B0773).
5,10-Methenyltetrahydrofolate => 5,10-Methylenetetrahydrofolate. 5,10-Methylenetetrahydrofolate + NADP+ <=> 5,10-Methenyltetrahydrofolate + NADPH (R01220, EC 1.5.1.5). Catalysed by methylenetetrahydrofolate dehydrogenase (NADP+) / methenyltetrahydrofolate cyclohydrolase: folD.
5,10-Methylenetetrahydrofolate => 5-Methyltetrahydrofolate. 5-Methyltetrahydrofolate + NAD+ <=> 5,10-Methylenetetrahydrofolate + NADH + H+ (R07168, EC 1.5.1.54). Catalysed by methylenetetrahydrofolate reductase (NADH): metF (BSVBI22_A1444).
Propanoyl-CoA => Propenoyl-CoA. Electron-transferring flavoprotein + Propanoyl-CoA <=> Reduced electron-transferring flavoprotein + Propenoyl-CoA (R04432, EC 1.3.8.1). Catalysed by butyryl-CoA dehydrogenase: BSVBI22_B0443.
3-Oxopropanoate => Acetyl-CoA. 3-Oxopropanoate + CoA + NAD+ <=> Acetyl-CoA + CO2 + NADH + H+ (R00705, EC 1.2.1.18, 1.2.1.27). Catalysed by malonate-semialdehyde dehydrogenase (acetylating) / methylmalonate-semialdehyde dehydrogenase: mmsA (BSVBI22_A1828).
3-Oxopropanoate => Acetyl-CoA. 3-Oxopropanoate + CoA + NADP+ <=> Acetyl-CoA + CO2 + NADPH + H+ (R00706, EC 1.2.1.18). Catalysed by malonate-semialdehyde dehydrogenase (acetylating) / methylmalonate-semialdehyde dehydrogenase: mmsA.
2-Dehydro-3-deoxy-D-gluconate => 2-Dehydro-3-deoxy-6-phospho-D-gluconate. ATP + 2-Dehydro-3-deoxy-D-gluconate <=> ADP + 2-Dehydro-3-deoxy-6-phospho-D-gluconate (R01541, EC 2.7.1.45). Catalysed by 2-dehydro-3-deoxygluconokinase: BSVBI22_A0854.
Oxaloacetate => Phosphoenolpyruvate. ATP + Oxaloacetate <=> ADP + Phosphoenolpyruvate + CO2 (R00341, EC 4.1.1.49). Catalysed by phosphoenolpyruvate carboxykinase (ATP): pckA (BSVBI22_A2085).
D-Ribose 5-phosphate <=> 5-Phospho-alpha-D-ribose 1-diphosphate. ATP + D-Ribose 5-phosphate <=> AMP + 5-Phospho-alpha-D-ribose 1-diphosphate (R01049, EC 2.7.6.1). Catalysed by ribose-phosphate pyrophosphokinase: prsA (BSVBI22_A1527).
(Z)-But-2-ene-1,2,3-tricarboxylate <=> (2S,3R)-3-Hydroxybutane-1,2,3-tricarboxylate. (2S,3R)-3-Hydroxybutane-1,2,3-tricarboxylate <=> (Z)-But-2-ene-1,2,3-tricarboxylate + H2O (R04425, EC 4.2.1.99). Catalysed by aconitate hydratase A / 2-methylisocitrate dehydratase: acnA.
Pyruvate => Acetyl-CoA. Pyruvate + CoA + NAD+ <=> Acetyl-CoA + CO2 + NADH + H+ (R00209, EC 1.2.1.104). Catalysed by pyruvate dehydrogenase E1 component subunit alpha: pdhA (BSVBI22_A1125); pyruvate dehydrogenase E1 component subunit beta: pdhB (BSVBI22_A1124); dihydrolipoyl dehydrogenase: lpdA-1, lpdA-2, lpdA-3; pyruvate dehydrogenase E2 component (dihydrolipoyllysine-residue acetyltransferase): aceF (BSVBI22_A1123), BSVBI22_B0033.
Butanoyl-CoA => Crotonoyl-CoA. Butanoyl-CoA + FAD <=> FADH2 + Crotonoyl-CoA (R01175, EC 1.3.8.1). Catalysed by butyryl-CoA dehydrogenase: BSVBI22_B0443.
(S)-3-Hydroxybutanoyl-CoA <=> Acetoacetyl-CoA. (S)-3-Hydroxybutanoyl-CoA + NADP+ <=> Acetoacetyl-CoA + NADPH + H+ (R01976, EC 1.1.1.157). Catalysed by 3-hydroxybutyryl-CoA dehydrogenase: hbd (BSVBI22_A1965), BSVBI22_B0219, BSVBI22_B1077.
2-Oxoglutarate => Succinyl-CoA. 2-Oxoglutarate + CoA + NAD+ <=> Succinyl-CoA + CO2 + NADH + H+ (R08549, EC 1.2.1.105). Catalysed by 2-oxoglutarate dehydrogenase E1 component: sucA; dihydrolipoyl dehydrogenase: lpdA-1, lpdA-2, lpdA-3; 2-oxoglutarate dehydrogenase E2 component (dihydrolipoamide succinyltransferase): sucB.
alpha-D-Glucose 6-phosphate <=> beta-D-Fructose 6-phosphate (R02740, EC 5.3.1.9). Catalysed by glucose-6-phosphate isomerase: pgi.
L-Serine => Ammonia + Pyruvate. L-Serine <=> Pyruvate + Ammonia (R00220, EC 4.3.1.17, 4.3.1.19). Catalysed by L-serine dehydratase: sda (BSVBI22_A1171); threonine dehydratase: BSVBI22_A1047.
Formaldehyde => Formate. S-Formylglutathione + H2O <=> Formate + Glutathione (R00527, EC 3.1.2.12). Catalysed by S-formylglutathione hydrolase: BSVBI22_A0127.

Modules complete in this genome
Serine biosynthesis, glycerate-3P => serine (M00020)
Cysteine biosynthesis, serine => cysteine (M00021)
Citrate cycle, first carbon oxidation, oxaloacetate => 2-oxoglutarate (M00010)
Citrate cycle, second carbon oxidation, 2-oxoglutarate => oxaloacetate (M00011)
Glyoxylate cycle (M00012)
Glycolysis, core module involving three-carbon compounds (M00002)
Pentose phosphate pathway (Pentose phosphate cycle) (M00004)
PRPP biosynthesis, ribose-5P => PRPP (M00005)
Pentose phosphate pathway, oxidative phase, glucose-6P => ribulose-5P (M00006)
Pentose phosphate pathway, non-oxidative phase, fructose-6P => ribose-5P (M00007)
Citrate cycle (TCA cycle, Krebs cycle) (M00009)
Glycine cleavage system (M00621)
Pyruvate oxidation, pyruvate => acetyl-CoA (M00307)
CAM (Crassulacean acid metabolism), light (M00169)
